One subsystem of Faecimonas_gallistercoris_corn_gapFilled_adapted (ParkinsonLab/Chicken_microbiome), a genome-scale metabolic model of an organism or community that the file does not name: 3 reactions and 2 genes.

1. ATP:GTP 3'-diphosphotransferase, EC 2.7.6.5
   ATP + GTP → 2 H+ + AMP + Guanosine 5'-triphosphate,3'-diphosphate  (cytosol)
   Genes: k141_383_13098_11098

2. GDP diphosphokinase, EC 2.7.6.5
   ATP + GDP → 2 H+ + AMP + Guanosine 3',5'-bis(diphosphate)  (cytosol)
   Genes: k141_383_13098_11098

3. guanosine-3',5'-bis(diphosphate) 3'-diphosphohydrolase, EC 3.1.7.2
   H2O + Guanosine 3',5'-bis(diphosphate) → PPi + GDP  (cytosol)
   Genes: k141_383_13050_11137

Subsystem: ppGpp biosynthesis